Pathway: Phenylalanine metabolism - Sphingomonas sp. NIC1
KEGG pathway snj00360
Organism: Sphingomonas sp. NIC1 (Prokaryotes > Bacteria > Alphaproteobacteria > Sphingomonas)
Derived from the reference map by orthology, which does not show that the pathway is active here.
Class: Metabolism > Amino acid metabolism

Reactions
- trans-Cinnamate => cis-3-(3-Carboxyethenyl)-3,5-cyclohexadiene-1,2-diol. trans-Cinnamate + Oxygen + NADH + H+ <=> cis-3-(3-Carboxyethenyl)-3,5-cyclohexadiene-1,2-diol + NAD+ (R06783, EC 1.14.12.19). Catalysed by 3-phenylpropionate/trans-cinnamate dioxygenase ferredoxin reductase component: A7E77_00450.
- trans-3-Hydroxycinnamate => trans-2,3-Dihydroxycinnamate. trans-3-Hydroxycinnamate + Oxygen + NADH + H+ <=> trans-2,3-Dihydroxycinnamate + H2O + NAD+ (R06787, EC 1.14.13.127). Catalysed by 3-(3-hydroxy-phenyl)propionate hydroxylase: A7E77_04555.
- 2-(1,2-Epoxy-1,2-dihydrophenyl)acetyl-CoA <=> 2-Oxepin-2(3H)-ylideneacetyl-CoA (R09837, EC 5.3.3.18). Catalysed by 2-(1,2-epoxy-1,2-dihydrophenyl)acetyl-CoA isomerase: A7E77_03915.
- 3-Oxo-5,6-dehydrosuberyl-CoA => 5-Carboxy-2-pentenoyl-CoA. 3-Oxo-5,6-dehydrosuberyl-CoA + CoA <=> 5-Carboxy-2-pentenoyl-CoA + Acetyl-CoA (R09839, EC 2.3.1.223). Catalysed by 2-(1,2-epoxy-1,2-dihydrophenyl)acetyl-CoA isomerase: A7E77_03915.
- 5-Carboxy-2-pentenoyl-CoA => (3S)-3-Hydroxyadipyl-CoA. 5-Carboxy-2-pentenoyl-CoA + H2O <=> (3S)-3-Hydroxyadipyl-CoA (R06942, EC 4.2.1.17). Catalysed by enoyl-CoA hydratase: A7E77_03930.
- (3S)-3-Hydroxyadipyl-CoA => 3-Oxoadipyl-CoA. (3S)-3-Hydroxyadipyl-CoA + NAD+ <=> 3-Oxoadipyl-CoA + NADH + H+ (R06941, EC 1.1.1.157). Catalysed by 3-hydroxybutyryl-CoA dehydrogenase: A7E77_06955.
- 3-(3-Hydroxyphenyl)propanoic acid => 3-(2,3-Dihydroxyphenyl)propanoate. 3-(3-Hydroxyphenyl)propanoic acid + Oxygen + NADH + H+ <=> 3-(2,3-Dihydroxyphenyl)propanoate + H2O + NAD+ (R06786, EC 1.14.13.127). Catalysed by 3-(3-hydroxy-phenyl)propionate hydroxylase: A7E77_04555.
- Phenylpropanoate => cis-3-(Carboxy-ethyl)-3,5-cyclo-hexadiene-1,2-diol. Phenylpropanoate + Oxygen + NADH + H+ <=> cis-3-(Carboxy-ethyl)-3,5-cyclo-hexadiene-1,2-diol + NAD+ (R06782, EC 1.14.12.19). Catalysed by 3-phenylpropionate/trans-cinnamate dioxygenase ferredoxin reductase component: A7E77_00450.
- Phenylpyruvate <=> L-Phenylalanine. L-Phenylalanine + 2-Oxoglutarate <=> Phenylpyruvate + L-Glutamate (R00694, EC 2.6.1.1, 2.6.1.9). Catalysed by aspartate aminotransferase: A7E77_08345; histidinol-phosphate aminotransferase: A7E77_07430.
- Phenylpyruvate => 2-Hydroxyphenylacetate. Phenylpyruvate + Oxygen <=> 2-Hydroxyphenylacetate + CO2 (R01372, EC 1.13.11.27). Catalysed by 4-hydroxyphenylpyruvate dioxygenase: A7E77_06135.
- 2-Phenylacetamide => Phenylacetic acid. 2-Phenylacetamide + H2O <=> Phenylacetic acid + Ammonia (R02540, EC 3.5.1.4). Catalysed by amidase: A7E77_01285, A7E77_11095.
- L-Phenylalanine => 2-Phenylacetamide. L-Phenylalanine + Oxygen <=> 2-Phenylacetamide + CO2 (R00698, EC 1.11.1.21). Catalysed by catalase-peroxidase: A7E77_01650, A7E77_13085.
- Phenethylamine <=> Phenylacetaldehyde. Phenethylamine + Oxygen + H2O <=> Phenylacetaldehyde + Ammonia + Hydrogen peroxide (R02613, EC 1.4.3.4). Catalysed by monoamine oxidase: A7E77_12345.
- L-Phenylalanine => L-Tyrosine. Tetrahydrobiopterin + L-Phenylalanine + Oxygen <=> Dihydrobiopterin + L-Tyrosine + H2O (R01795, EC 1.14.16.1). Catalysed by phenylalanine-4-hydroxylase: A7E77_03840.
